A KEGG organism pathway
Organism: Brevibacillus sp. NSP2.1 (Prokaryotes > Bacteria > Bacilli > Brevibacillus)
Projected from a reference pathway through KEGG orthologs, so not all of it need apply to this organism.
Only part of this genome's gene assignments is listed here.

Reactions
- Enzyme N6-(dihydrolipoyl)lysine => Enzyme N6-(lipoyl)lysine. Enzyme N6-(dihydrolipoyl)lysine + NAD+ <=> Enzyme N6-(lipoyl)lysine + NADH + H+ (R07618, EC 1.8.1.4). Catalysed by dihydrolipoyl dehydrogenase: lpdA (M655_001125), lpdA (M655_001755), lpdA (M655_012335), lpdA (M655_013355), lpdA (M655_015855).
- (S)-2-Methylbutanoyl-CoA => 2-Methylbut-2-enoyl-CoA. (S)-2-Methylbutanoyl-CoA + Acceptor <=> 2-Methylbut-2-enoyl-CoA + Reduced acceptor (R03172, EC 1.3.8.1). Catalysed by butyryl-CoA dehydrogenase: M655_002450.
- 2-Methylbut-2-enoyl-CoA => (2S,3S)-3-Hydroxy-2-methylbutanoyl-CoA. (2S,3S)-3-Hydroxy-2-methylbutanoyl-CoA <=> 2-Methylbut-2-enoyl-CoA + H2O (R04204, EC 4.2.1.17). Catalysed by enoyl-CoA hydratase: M655_004430.
- 2-Methylacetoacetyl-CoA => Propanoyl-CoA + Acetyl-CoA. Propanoyl-CoA + Acetyl-CoA <=> CoA + 2-Methylacetoacetyl-CoA (R00927, EC 2.3.1.16). Catalysed by acetyl-CoA acyltransferase: M655_005055.
- Acetyl-CoA <=> Acetoacetyl-CoA. 2 Acetyl-CoA <=> CoA + Acetoacetyl-CoA (R00238, EC 2.3.1.16, 2.3.1.9). Catalysed by acetyl-CoA C-acetyltransferase: M655_002645, M655_016640, M655_019190; acetyl-CoA acyltransferase: M655_005055.
- 2-Methylpropanoyl-CoA => 2-Methylprop-2-enoyl-CoA. 2-Methylpropanoyl-CoA + Acceptor <=> 2-Methylprop-2-enoyl-CoA + Reduced acceptor (R02661, EC 1.3.8.1). Catalysed by butyryl-CoA dehydrogenase: M655_002450.
- 2-Methylprop-2-enoyl-CoA => (S)-3-Hydroxyisobutyryl-CoA. 2-Methylprop-2-enoyl-CoA + H2O <=> (S)-3-Hydroxyisobutyryl-CoA (R04224, EC 4.2.1.17). Catalysed by enoyl-CoA hydratase: M655_004430.
- (S)-Methylmalonate semialdehyde => Methylmalonate. (S)-Methylmalonate semialdehyde + NAD+ + H2O <=> Methylmalonate + NADH + H+ (R03869, EC 1.2.1.3). Catalysed by aldehyde dehydrogenase (NAD+): M655_023640.
- 3-Methylcrotonyl-CoA <=> 3-Hydroxyisovaleryl-CoA. 3-Hydroxyisovaleryl-CoA <=> 3-Methylcrotonyl-CoA + H2O (R04137, EC 4.2.1.17). Catalysed by enoyl-CoA hydratase: M655_004430.
- 2-Methyl-3-oxopropanoate => Propanoyl-CoA. 2-Methyl-3-oxopropanoate + CoA + NAD+ <=> Propanoyl-CoA + CO2 + NADH + H+ (R00922, EC 1.2.1.27). Catalysed by malonate-semialdehyde dehydrogenase (acetylating) / methylmalonate-semialdehyde dehydrogenase: M655_018030.
- L-3-Aminoisobutanoate <=> (S)-Methylmalonate semialdehyde. L-3-Aminoisobutanoate + 2-Oxoglutarate <=> (S)-Methylmalonate semialdehyde + L-Glutamate (R04188, EC 2.6.1.22). Catalysed by 4-aminobutyrate aminotransferase / (S)-3-amino-2-methylpropionate transaminase / 5-aminovalerate transaminase: gabT (M655_001195).

The pathway described above: Valine, leucine and isoleucine degradation - Brevibacillus sp. NSP2.1
KEGG pathway brep00280
Class: Metabolism > Amino acid metabolism
